Path2Models BMID000000140565: Folate biosynthesis
Organism: Yersinia enterocolitica subsp. palearctica serotype O:9 / biotype 3 (strain 105.5R(r))
27 reactions and 18 genes.
The model assigns no subsystems; reactions are grouped by the KEGG pathway of their KEGG reaction, so a group may be only a fragment of its pathway. Arrows are two-way because the pipeline did not curate directions.

1. dihydrofolate:NAD+ oxidoreductase (MNXR14999_i), EC 1.5.1.3
   H(+) + NADH(2-) + folate ⇌ dihydrofolate(2-) + NAD(+)  (intracellular)
   Genes: YE105_C0631

2. 5,6,7,8-tetrahydrofolate:NAD+ oxidoreductase (MNXR14705_i), EC 1.5.1.3
   H(+) + NADH(2-) + dihydrofolate(2-) ⇌ (6S)-5,6,7,8-tetrahydrofolate + NAD(+)  (intracellular)
   Genes: YE105_C0631

3. 5,6,7,8-tetrahydrofolate:NAD+ oxidoreductase (MNXR14706_i), EC 1.5.1.3
   2 H(+) + 2 NADH(2-) + folate ⇌ (6S)-5,6,7,8-tetrahydrofolate + 2 NAD(+)  (intracellular)
   Genes: YE105_C0631

4. 5,6,7,8-tetrahydrofolate:NADP+ oxidoreductase (MNXR1561_i), EC 1.5.1.3
   H(+) + dihydrofolate(2-) + NADPH ⇌ NADP(+) + (6S)-5,6,7,8-tetrahydrofolate  (intracellular)
   Genes: YE105_C0631

5. dihydrofolate:NADP+ oxidoreductase (MNXR2269_i), EC 1.5.1.3
   H(+) + NADPH + folate ⇌ dihydrofolate(2-) + NADP(+)  (intracellular)
   Genes: YE105_C0631

6. 7,8-dihydropteroate:L-glutamate ligase (ADP-forming) (MNXR32670_i), EC 6.3.2.12, 6.3.2.17
   H(+) + dihydrofolate(2-) + ADP + phosphate ⇌ ATP + L-glutamate + 7,8-dihydropteroate  (intracellular)
   Genes: YE105_C2794

7. 2-amino-4-hydroxy-6-hydroxymethyl-7,8-dihydropteridine-diphosphate:4-aminobenzoate 2-amino-4-hydroxydihydropteridine-6-methenyltransferase (MNXR55231_i), EC 2.5.1.15
   2-Amino-4-hydroxy-6-hydroxymethyl-7,8-dihydropteridine diphosphate + 4-aminobenzoate ⇌ diphosphate(3-) + 7,8-dihydropteroate  (intracellular)
   Genes: YE105_C0450

8. 2-amino-4-hydroxy-6-hydroxymethyl-7,8-dihydropteridine:4-aminobenzoate 2-amino-4-hydroxydihydropteridine-6-methenyltransferase (MNXR1587_i), EC 2.5.1.15
   H2O + 7,8-dihydropteroate ⇌ 4-aminobenzoate + 2-amino-6-(hydroxymethyl)-7,8-dihydropteridin-4-ol  (intracellular)
   Genes: YE105_C0450

9. ATP:2-amino-4-hydroxy-6-hydroxymethyl-7,8-dihydropteridine 6'-pyrophosphotransferase (MNXR55638_i), EC 2.7.6.3
   H(+) + 2-Amino-4-hydroxy-6-hydroxymethyl-7,8-dihydropteridine diphosphate + AMP ⇌ ATP + 2-amino-6-(hydroxymethyl)-7,8-dihydropteridin-4-ol  (intracellular)
   Genes: YE105_C0836

10. 2-amino-4-hydroxy-6-(D-erythro-1,2,3-trihydroxypropyl)-7,8-dihydropteridine glycolaldehyde-lyase (MNXR1567_i), EC 4.1.2.25
   7,8-dihydroneopterin ⇌ glycolaldehyde + 2-amino-6-(hydroxymethyl)-7,8-dihydropteridin-4-ol  (intracellular)
   Genes: YE105_C3376

11. 4-amino-4-deoxychorismate pyruvate-lyase (MNXR467_i), EC 4.1.3.38
   H(+) + pyruvate + 4-aminobenzoate ⇌ 4-amino-4-deoxychorismate(1-)  (intracellular)
   Genes: YE105_C2481

12. chorismate:L-glutamine aminotransferase (MNXR30623_i), EC 2.6.1.85
   chorismate(2-) + L-glutamine zwitterion ⇌ 4-amino-4-deoxychorismate(1-) + L-glutamate  (intracellular)
   Genes: YE105_C2388 or YE105_C3673

13. Tetrahydrofolyl-[Glu](n):L-glutamate gamma-ligase (ADP-forming) (MNXR36005_i), EC 6.3.2.17
   Tetrahydrofolyl-[Glu](n) + ATP + L-glutamate ⇌ Tetrahydrofolyl-[Glu](n) + ADP + phosphate  (intracellular)
   Genes: YE105_C2794

14. Tetrahydrofolate:L-glutamate gamma-ligase (ADP-forming) (MNXR55940_i), EC 6.3.2.17
   ATP + (6S)-5,6,7,8-tetrahydrofolate + L-glutamate ⇌ a tetrahydrofolate-glutamate + ADP + phosphate  (intracellular)
   Genes: YE105_C2794

15. GTP 8,9-lyase (cyclic pyranopterin monophosphate-forming) (MNXR61132_i), EC 4.1.99.18
   H2O + GTP ⇌ diphosphate(3-) + cyclic pyranopterin monophosphate hydrate  (intracellular)
   Genes: YE105_C1380 or YE105_C1381

16. R09395 (MNXR61133_i)
   cyclic pyranopterin monophosphate hydrate + 2 a sulfur acceptor ⇌ Molybdopterin  (intracellular)
   Genes: YE105_C1382 or YE105_C1383

17. 5,6,7,8-tetrahydrofolate:NADP+ oxidoreductase (MNXR14707_i), EC 1.5.1.3
   2 H(+) + 2 NADPH + folate ⇌ 2 NADP(+) + (6S)-5,6,7,8-tetrahydrofolate  (intracellular)
   Genes: YE105_C0631

18. 7-aminomethyl-7-carbaguanine:NADP+ oxidoreductase (MNXR8748_i), EC 1.7.1.13
   3 H(+) + 7-cyano-7-deazaguanine + 2 NADPH ⇌ 7-ammoniomethyl-7-deazaguanine + 2 NADP(+)  (intracellular)
   Genes: YE105_C0961

19. GTP 8,9-hydrolase (MNXR59148_i), EC 3.5.4.16
   H(+) + H2O + GTP ⇌ Formamidopyrimidine nucleoside triphosphate  (intracellular)
   Genes: YE105_C1462

20. formamidopyrimidine nucleoside triphosphate amidohydrolase (MNXR59764_i), EC 3.5.4.16
   H2O + Formamidopyrimidine nucleoside triphosphate ⇌ 2 H(+) + formate + triaminopyrimidine triphosphate  (intracellular)
   Genes: YE105_C1462

21. 2,5-Diaminopyrimidine nucleoside triphosphate mutase (MNXR59765_i), EC 3.5.4.16
   H(+) + triaminopyrimidine triphosphate ⇌ 2,5-Diamino-6-(5'-triphosphoryl-3',4'-trihydroxy-2'-oxopentyl)- amino-4-oxopyrimidine  (intracellular)
   Genes: YE105_C1462

22. 2-Amino-4-hydroxy-6-(erythro-1,2,3-trihydroxypropyl) dihydropteridine triphosphate hydrolase (MNXR59688_i), EC 3.5.4.16
   H(+) + H2O + 7,8-dihydroneopterin 3'-triphosphate(4-) ⇌ 2,5-Diamino-6-(5'-triphosphoryl-3',4'-trihydroxy-2'-oxopentyl)- amino-4-oxopyrimidine  (intracellular)
   Genes: YE105_C1462

23. 7-carboxy-7-carbaguanine:ammonia ligase (ADP-forming) (MNXR19155_i), EC 6.3.4.20
   H(+) + H2O + 7-cyano-7-deazaguanine + ADP + phosphate ⇌ NH4(+) + ATP + 7-carboxy-7-deazaguanine  (intracellular)
   Genes: YE105_C1134

24. 6-carboxy-5,6,7,8-tetrahydropterin ammonia-lyase (MNXR61298_i), EC 4.3.99.3
   H(+) + 6-carboxy-5,6,7,8-tetrahydropterin ⇌ NH4(+) + 7-carboxy-7-deazaguanine  (intracellular)
   Genes: YE105_C0757

25. 2-Amino-4-hydroxy-6-(erythro-1,2,3-trihydroxypropyl) dihydropteridine triphosphate phosphohydrolase (alkaline optimum) (MNXR603_i), EC 3.1.3.1
   3 H2O + 7,8-dihydroneopterin 3'-triphosphate(4-) ⇌ 2 H(+) + 3 phosphate + 7,8-dihydroneopterin  (intracellular)
   Genes: YE105_C2114

26. 2-amino-4-hydroxy-6-(erythro-1,2,3-trihydroxypropyl) dihydropteridine triphosphate lyase (MNXR4511_i), EC 4.2.3.12
   H(+) + triphosphate(4-) + 6-pyruvoyl-5,6,7,8-tetrahydropterin ⇌ H(+) + 7,8-dihydroneopterin 3'-triphosphate(4-)  (intracellular)
   Genes: YE105_C0754

27. 7,8-dihydroneopterin 3'-triphosphate acetaldehyde-lyase (6-carboxy-5,6,7,8-tetrahydropterin and triphosphate-forming) (MNXR19140_i), EC 4.1.2.50
   H(+) + H2O + 7,8-dihydroneopterin 3'-triphosphate(4-) ⇌ 2 H(+) + 6-carboxy-5,6,7,8-tetrahydropterin + triphosphate(4-) + acetaldehyde  (intracellular)
   Genes: YE105_C0754

Genes: YE105_C0631, YE105_C2388, YE105_C3673, YE105_C2481, YE105_C2794, YE105_C0450, YE105_C0836, YE105_C3376, YE105_C1462, YE105_C2114, YE105_C0754, YE105_C1380, YE105_C1381, YE105_C1382, YE105_C1383, YE105_C0757, YE105_C1134, YE105_C0961